Reactions with no subsystem in Helicobacter pylori 26695 (part 3 of 3)
Subsystem of Helicobacter pylori 26695 SEED model (ModelSEED/ProjectNotebooks), a genome-scale metabolic model of Helicobacter pylori 26695. It holds 469 reactions and 242 genes.

307. Gly-Try ABC transporters (rxn12851), EC 3.A.1.5.-
   H2O [cytosol] + ATP [cytosol] + Gly-Tyr [extracellular] => ADP [cytosol] + Phosphate [cytosol] + Gly-Tyr [cytosol]
   Genes: (peg.1239 and peg.1240) or (peg.246 and peg.247) or (peg.294 and peg.295 and peg.296 and peg.297 and peg.298)

308. mRNA synthesis (rxn05295)
   0.7706 ATP + 0.9496 GTP + 0.5853 CTP + 0.6331 UTP <=> 2.9386 PPi + mRNA  (cytosol)
   Genes: (peg.1135 and peg.1185 and peg.1281 and peg.13 and peg.1435 and peg.1501 and peg.632 and peg.654 and peg.86) or (peg.1135 and peg.1185 and peg.1281 and peg.1323 and peg.1435 and peg.1501 and peg.632 and peg.654 and peg.86)

309. UDP-N-acetyl-D-glucosamine 4-epimerase (rxn00295), EC 5.1.3.7
   UDP-N-acetylglucosamine <=> UDP-N-acetyl-D-galactosamine  (cytosol)
   Genes: peg.356

310. isohexadecanoyl-Diacylglycerol kinase (rxn10258), EC 2.7.1.107
   ATP + 1,2-Diisohexadecanoyl-sn-glycerol <=> ADP + 1,2-diisohexadecanoyl-sn-glycerol 3-phosphate  (cytosol)
   Genes: peg.692

311. isohexadecanoyl-phosphatidate cytidylyltransferase (rxn10225), EC 2.7.7.41
   CTP + 1,2-diisohexadecanoyl-sn-glycerol 3-phosphate <=> PPi + CDP-1,2-diisohexadecanoylglycerol  (cytosol)
   Genes: peg.211

312. DADNt2 (rxn05317)
   H+ [extracellular] + Deoxyadenosine [extracellular] <=> H+ [cytosol] + Deoxyadenosine [cytosol]
   Genes: peg.1167

313. NADH dehydrogenase (ubiquinone-8 & 3.5 protons) (rxn10122), EC 1.6.5.3
   NADH [cytosol] + 4.5 H+ [cytosol] + Ubiquinone-8 [cytosol] <=> NAD [cytosol] + 3.5 H+ [extracellular] + Ubiquinol-8 [cytosol]
   Genes: peg.1248 and peg.1249 and peg.1250 and peg.1251 and peg.1252 and peg.1253 and peg.1254 and peg.1255 and peg.1256 and peg.1257 and peg.1258 and peg.1259 and peg.1260 and peg.1261

314. Cytidine ion-coupled transport (rxn05198)
   H+ [extracellular] + Cytidine [extracellular] <=> H+ [cytosol] + Cytidine [cytosol]
   Genes: peg.1167

315. deoxyguanosine transport in via proton symport (rxn09688)
   H+ [extracellular] + Deoxyguanosine [extracellular] <=> H+ [cytosol] + Deoxyguanosine [cytosol]
   Genes: peg.1167

316. Dipeptide transport via ABC system (ala-his) (rxn05543), EC 3.6.3.23, 3.A.1.5.-
   H2O [cytosol] + ATP [cytosol] + Ala-His [extracellular] => ADP [cytosol] + Phosphate [cytosol] + H+ [cytosol] + Ala-His [cytosol]
   Genes: (peg.1239 and peg.1240) or (peg.246 and peg.247) or (peg.294 and peg.295 and peg.296 and peg.297 and peg.298)

317. 2-oxoglutarate transport in via proton symport (rxn05493), EC 2.A.1.6.-
   2-Oxoglutarate [extracellular] + H+ [extracellular] <=> 2-Oxoglutarate [cytosol] + H+ [cytosol]
   Genes: peg.1078

318. 2-succinyl-5-enolpyruvyl-6-hydroxy-3-cyclohexene-1-carboxylate (rxn11702), EC 2.2.1.9
   2-Oxoglutarate + H+ + Isochorismate => CO2 + 2-Succinyl-5-enolpyruvyl-6-hydroxy-3-cyclohexene-1-carboxylate  (cytosol)
   Genes: GAP FILLING

319. 2-succinyl-6-hydroxy-2,4-cyclohexadiene-1-carboxylate synthase (rxn11703), EC 4.2.99.20
   2-Succinyl-5-enolpyruvyl-6-hydroxy-3-cyclohexene-1-carboxylate => Pyruvate + SHCHC  (cytosol)
   Genes: GAP FILLING

320. O-succinylbenzoate-CoA synthase (rxn02832), EC 4.2.1.-
   SHCHC => H2O + Succinylbenzoate  (cytosol)
   Genes: GAP FILLING

321. O-Succinylbenzoate:CoA ligase (AMP-forming) (rxn02831), EC 6.2.1.26
   ATP + CoA + H+ + Succinylbenzoate => PPi + AMP + Succinylbenzoyl-CoA  (cytosol)
   Genes: GAP FILLING

322. O-Succinylbenzoyl-CoA 1,4-dihydroxy-2-naphthoate-lyase (rxn02898), EC 4.1.3.36
   Succinylbenzoyl-CoA => CoA + 1-4-Dihydroxy-2-naphthoate  (cytosol)
   Genes: GAP FILLING

323. 1,4-dihydroxy-2-naphthoate octaprenyltransferase (rxn08333), EC 2.5.1.74
   H+ + 1-4-Dihydroxy-2-naphthoate + Farnesylfarnesylgeraniol => CO2 + PPi + 2-Demethylmenaquinol 8  (cytosol)
   Genes: INITIAL GAP FILLING

324. anteisopentadecanoyl-lipoteichoic acid synthesis (n=24), linked, N-acetylglucosamine substituted (rxn10314), EC 2.7.8.-
   24 UDP-N-acetylglucosamine + Anteisopentadecanoyllipoteichoic acid (n=24), linked, unsubstituted <=> 24 UDP + Anteisopentadecanoyllipoteichoic acid (n=24), linked, N-acetyl-D-glucosamine  (cytosol)
   Genes: peg.1567

325. Dipeptide transport via ABC system (gly-glu) (rxn05534)
   H2O [cytosol] + ATP [cytosol] + gly-glu-L [extracellular] => ADP [cytosol] + Phosphate [cytosol] + H+ [cytosol] + gly-glu-L [cytosol]
   Genes: (peg.1239 and peg.1240) or (peg.246 and peg.247) or (peg.294 and peg.295 and peg.296 and peg.297 and peg.298)

326. diacylglycerol kinase (n-C12:0) (rxn08294), EC 2.7.1.107
   ATP + 1,2-Diacyl-sn-glycerol didodecanoyl <=> ADP + 1,2-didodecanoyl-sn-glycerol 3-phosphate  (cytosol)
   Genes: peg.692

327. CDP-diacylglycerol synthetase (n-C12:0) (rxn08306), EC 2.7.7.41
   CTP + 1,2-didodecanoyl-sn-glycerol 3-phosphate <=> PPi + CDP-1,2-didodecanoylglycerol  (cytosol)
   Genes: peg.211

328. CDP-Diacylglycerol pyrophostatase (n-C12:0) (rxn08199), EC 3.6.1.26
   H2O + CDP-1,2-didodecanoylglycerol => CMP + 1,2-didodecanoyl-sn-glycerol 3-phosphate  (cytosol)
   Genes: peg.862

329. acetoacetate transport via proton symport (rxn05484)
   H+ [extracellular] + Acetoacetate [extracellular] <=> H+ [cytosol] + Acetoacetate [cytosol]
   Genes: peg.685

330. Gly-Leu ABC transporters (rxn12849), EC 3.A.1.5.-
   H2O [cytosol] + ATP [cytosol] + Gly-Leu [extracellular] => ADP [cytosol] + Phosphate [cytosol] + Gly-Leu [cytosol]
   Genes: (peg.1239 and peg.1240) or (peg.246 and peg.247) or (peg.294 and peg.295 and peg.296 and peg.297 and peg.298)

331. NAD kinase (dTTP) (rxn10060), EC 2.7.1.23
   NAD + TTP <=> NADP + dTDP  (cytosol)
   Genes: peg.1381

332. rhamnosyltransferase I (LPS core biosynthesis) (rxn09225)
   dTDP-rhamnose + kdo-phospho-heptosyl-phospho-heptosyl-heptosyl-kdo2-lipidA <=> dTDP + inner core oligosaccharide lipid A  (cytosol)
   Genes: INITIAL GAP FILLING

333. glucosyltransferase I (LPS core synthesis) (rxn08618), EC 2.4.1.-
   UDP-glucose + inner core oligosaccharide lipid A <=> UDP + glucosyl-inner core oligosaccharide lipid A  (cytosol)
   Genes: INITIAL GAP FILLING

334. galactosyltransferase I (LPS core synthesis) (rxn08583), EC 2.4.1.-
   UDP-glucose + glucosyl-inner core oligosaccharide lipid A <=> UDP + galactosyl-glucosyl-inner core oligosaccharide lipid A  (cytosol)
   Genes: INITIAL GAP FILLING

335. glucosyltransferase II (LPS core synthesis) (rxn08619), EC 2.4.1.-
   UDP-glucose + galactosyl-glucosyl-inner core oligosaccharide lipid A <=> UDP + glucosyl-galactosyl-glucosyl-inner core oligosaccharide lipid A  (cytosol)
   Genes: INITIAL GAP FILLING

336. glucosyltransferase III (LPS core synthesis) (rxn08620), EC 2.4.1.-
   UDP-glucose + glucosyl-galactosyl-glucosyl-inner core oligosaccharide lipid A <=> UDP + glucosyl-glucosyl-galactosyl-glucosyl-inner core oligosaccharide lipid A  (cytosol)
   Genes: INITIAL GAP FILLING

337. heptosyltransferase IV (LPS core synthesis) (rxn08713), EC 2.4.1.56
   ADP-L-glycero-D-manno-heptose + glucosyl-glucosyl-galactosyl-glucosyl-inner core oligosaccharide lipid A <=> ADP + core oligosaccharide lipid A  (cytosol)
   Genes: INITIAL GAP FILLING

338. Na+:proline symport (rxn05221)
   L-Proline [extracellular] + Na+ [extracellular] <=> L-Proline [cytosol] + Na+ [cytosol]
   Genes: peg.54

339. L-proline transport in via proton symport (rxn05638)
   H+ [extracellular] + L-Proline [extracellular] <=> H+ [cytosol] + L-Proline [cytosol]
   Genes: peg.925

340. butanoate transport in via proton symport (rxn05683)
   H+ [extracellular] + Butyrate [extracellular] <=> H+ [cytosol] + Butyrate [cytosol]
   Genes: peg.685

341. Acylamide aminohydrolase (rxn03869), EC 3.5.1.4
   H2O + Benzamide => NH3 + Benzoate  (cytosol)
   Genes: peg.290

342. molybdate transport via ABC system (rxn05619), EC 3.6.3.29, 3.A.1.8.-
   H2O [cytosol] + ATP [cytosol] + Molybdate [extracellular] => ADP [cytosol] + Phosphate [cytosol] + H+ [cytosol] + Molybdate [cytosol]
   Genes: peg.469 and peg.470 and peg.471

343. isopentadecanoyl-Diacylglycerol kinase (rxn10256), EC 2.7.1.107
   ATP + 1,2-Diisopentadecanoyl-sn-glycerol <=> ADP + 1,2-diisopentadecanoyl-sn-glycerol 3-phosphate  (cytosol)
   Genes: peg.692

344. isopentadecanoyl-phosphatidate cytidylyltransferase (rxn10223), EC 2.7.7.41
   CTP + 1,2-diisopentadecanoyl-sn-glycerol 3-phosphate <=> PPi + CDP-1,2-diisopentadecanoylglycerol  (cytosol)
   Genes: peg.211

345. diacylglycerol kinase (n-C14:1) (rxn08296), EC 2.7.1.107
   ATP + 1,2-Diacyl-sn-glycerol ditetradec-7-enoyl <=> ADP + 1,2-ditetradec-7-enoyl-sn-glycerol 3-phosphate  (cytosol)
   Genes: peg.692

346. CDP-diacylglycerol synthetase (n-C14:1) (rxn08308), EC 2.7.7.41
   CTP + 1,2-ditetradec-7-enoyl-sn-glycerol 3-phosphate <=> PPi + CDP-1,2-ditetradec-7-enoylglycerol  (cytosol)
   Genes: peg.211

347. CDP-Diacylglycerol pyrophostatase (n-C14:1) (rxn08201), EC 3.6.1.26
   H2O + CDP-1,2-ditetradec-7-enoylglycerol => CMP + 1,2-ditetradec-7-enoyl-sn-glycerol 3-phosphate  (cytosol)
   Genes: peg.862

348. cobalt transport in/out via permease (no H+) (rxn10474)
   Co2+ [extracellular] => Co2+ [cytosol]
   Genes: peg.1332

349. anteisopentadecanoyl-Diacylglycerol kinase (rxn10257), EC 2.7.1.107
   ATP + 1,2-Dianteisopentadecanoyl-sn-glycerol <=> ADP + 1,2-dianteisopentadecanoyl-sn-glycerol 3-phosphate  (cytosol)
   Genes: peg.692

350. anteisopentadecanoyl-phosphatidate cytidylyltransferase (rxn10224), EC 2.7.7.41
   CTP + 1,2-dianteisopentadecanoyl-sn-glycerol 3-phosphate <=> PPi + CDP-1,2-dianteisopentadecanoylglycerol  (cytosol)
   Genes: peg.211

351. Dipeptide transport via ABC system (ala-asp) (rxn05533), EC 3.6.3.23, 3.A.1.5.-
   H2O [cytosol] + ATP [cytosol] + ala-L-asp-L [extracellular] => ADP [cytosol] + Phosphate [cytosol] + H+ [cytosol] + ala-L-asp-L [cytosol]
   Genes: (peg.1239 and peg.1240) or (peg.246 and peg.247) or (peg.294 and peg.295 and peg.296 and peg.297 and peg.298)

352. Uridine ion-coupled transport (rxn05199)
   H+ [extracellular] + Uridine [extracellular] <=> H+ [cytosol] + Uridine [cytosol]
   Genes: peg.1167

353. Acetamide amidohydrolase (rxn00231), EC 3.5.1.4
   H2O + Acetamide => NH3 + Acetate  (cytosol)
   Genes: peg.290

354. isohexadecanoyl-lipoteichoic acid synthesis (n=24), linked, N-acetylglucosamine substituted (rxn10315), EC 2.7.8.-
   24 UDP-N-acetylglucosamine + Isohexadecanoyllipoteichoic acid (n=24), linked, unsubstituted <=> 24 UDP + Isohexadecanoyllipoteichoic acid (n=24), linked, N-acetyl-D-glucosamine  (cytosol)
   Genes: peg.1567

355. ATP:nicotinamide-nucleotide adenylyltransferase (rxn00105), EC 2.7.7.1
   ATP + Nicotinamide ribonucleotide <=> NAD + PPi  (cytosol)
   Genes: peg.1325

356. stearoyl-lipoteichoic acid synthesis (n=24), linked, N-acetylglucosamine substituted (rxn10309), EC 2.7.8.-
   24 UDP-N-acetylglucosamine + Stearoyllipoteichoic acid (n=24), linked, unsubstituted <=> 24 UDP + Stearoyllipoteichoic acid (n=24), linked, N-acetyl-D-glucosamine  (cytosol)
   Genes: peg.1567

357. D-glucose transport in via proton symport (rxn05573)
   D-Glucose [extracellular] + H+ [extracellular] <=> D-Glucose [cytosol] + H+ [cytosol]
   Genes: peg.1161

358. isotetradecanoyl-Diacylglycerol kinase (rxn10255), EC 2.7.1.107
   ATP + 1,2-Diisotetradecanoyl-sn-glycerol <=> ADP + 1,2-diisotetradecanoyl-sn-glycerol 3-phosphate  (cytosol)
   Genes: peg.692

359. isotetradecanoyl-phosphatidate cytidylyltransferase (rxn10222), EC 2.7.7.41
   CTP + 1,2-diisotetradecanoyl-sn-glycerol 3-phosphate <=> PPi + CDP-1,2-diisotetradecanoylglycerol  (cytosol)
   Genes: peg.211

360. D-alanine transport in via proton symport (rxn05494), EC 2.A.3.1.-
   H+ [extracellular] + D-Alanine [extracellular] <=> H+ [cytosol] + D-Alanine [cytosol]
   Genes: peg.931

361. D-AlanineD-Alanine ligase (ADP-forming) (rxn00851), EC 6.3.2.4
   ATP + 2 D-Alanine => ADP + Phosphate + H+ + Ala-Ala  (cytosol)
   Genes: peg.730

362. UDP-N-acetylmuramoyl-L-alanyl-D-glutamyl-meso-2,6- (rxn03164), EC 6.3.2.10
   ATP + Ala-Ala + UDP-N-acetylmuramoyl-L-alanyl-D-gamma-glutamyl-meso-2-6-diaminopimelate => ADP + Phosphate + H+ + UDP-N-acetylmuramoyl-L-alanyl-D-glutamyl-6-carboxy-L-lysyl-D-alanyl- D-alanine  (cytosol)
   Genes: peg.732

363. Dipeptide transport via ABC system (cgly) (rxn05539), EC 3.6.3.23, 3.A.1.5.-
   H2O [cytosol] + ATP [cytosol] + Cys-Gly [extracellular] => ADP [cytosol] + Phosphate [cytosol] + H+ [cytosol] + Cys-Gly [cytosol]
   Genes: (peg.1239 and peg.1240) or (peg.246 and peg.247) or (peg.294 and peg.295 and peg.296 and peg.297 and peg.298)

364. L-Proline-ABC transport (rxn05165), EC 3.6.3.22
   H2O [cytosol] + ATP [cytosol] + L-Proline [extracellular] => ADP [cytosol] + Phosphate [cytosol] + H+ [cytosol] + L-Proline [cytosol]
   Genes: peg.810

365. Gly-Phe ABC transporters (rxn12850), EC 3.A.1.5.-
   H2O [cytosol] + ATP [cytosol] + Gly-Phe [extracellular] => ADP [cytosol] + Phosphate [cytosol] + Gly-Phe [cytosol]
   Genes: (peg.1239 and peg.1240) or (peg.246 and peg.247) or (peg.294 and peg.295 and peg.296 and peg.297 and peg.298)

366. L-malate transport in via proton symport (rxn05605), EC 2.A.56.-.-
   H+ [extracellular] + L-Malate [extracellular] <=> H+ [cytosol] + L-Malate [cytosol]
   Genes: peg.716

367. 2',3'-Cyclic AMP 3'-nucleotidohydrolase (rxn02521), EC 3.1.4.16
   H2O + 2',3'-Cyclic AMP => 3'-AMP  (cytosol)
   Genes: peg.102

368. palmitoyl-lipoteichoic acid synthesis (n=24), linked, N-acetylglucosamine substituted (rxn10307), EC 2.7.8.-
   24 UDP-N-acetylglucosamine + Palmitoyllipoteichoic acid (n=24), linked, unsubstituted <=> 24 UDP + Palmitoyllipoteichoic acid (n=24), linked, N-acetyl-D-glucosamine  (cytosol)
   Genes: peg.1567

369. Urea transport via facilitate diffusion (rxn05667)
   Urea [extracellular] <=> Urea [cytosol]
   Genes: peg.69

370. myristoyl-lipoteichoic acid synthesis (n=24), linked, N-acetylglucosamine substituted (rxn10308), EC 2.7.8.-
   24 UDP-N-acetylglucosamine + Myristoyllipoteichoic acid (n=24), linked, unsubstituted <=> 24 UDP + Myristoyllipoteichoic acid (n=24), linked, N-acetyl-D-glucosamine  (cytosol)
   Genes: peg.1567

371. Thymidine ion-coupled transport (rxn05200)
   H+ [extracellular] + Thymidine [extracellular] <=> H+ [cytosol] + Thymidine [cytosol]
   Genes: peg.1167

372. diacylglycerol kinase (n-C18:1) (rxn08300), EC 2.7.1.107
   ATP + 1,2-Diacyl-sn-glycerol dioctadec-11-enoyl <=> ADP + 1,2-dioctadec-11-enoyl-sn-glycerol 3-phosphate  (cytosol)
   Genes: peg.692

373. CDP-diacylglycerol synthetase (n-C18:1) (rxn08312), EC 2.7.7.41
   CTP + 1,2-dioctadec-11-enoyl-sn-glycerol 3-phosphate <=> PPi + CDP-1,2-dioctadec-11-enoylglycerol  (cytosol)
   Genes: peg.211

374. CDP-Diacylglycerol pyrophostatase (n-C18:1) (rxn08205), EC 3.6.1.26
   H2O + CDP-1,2-dioctadec-11-enoylglycerol => CMP + 1,2-dioctadec-11-enoyl-sn-glycerol 3-phosphate  (cytosol)
   Genes: peg.862

375. (S)-Dihydroorotate:oxygen oxidoreductase (rxn01360), EC 1.3.3.1
   O2 + S-Dihydroorotate => H2O2 + Orotate  (cytosol)
   Genes: peg.998

376. anteisoheptadecanoyl-lipoteichoic acid synthesis (n=24), linked, N-acetylglucosamine substituted (rxn10311), EC 2.7.8.-
   24 UDP-N-acetylglucosamine + Anteisoheptadecanoyllipoteichoic acid (n=24), linked, unsubstituted <=> 24 UDP + Anteisoheptadecanoyllipoteichoic acid (n=24), linked, N-acetyl-D-glucosamine  (cytosol)
   Genes: peg.1567

377. trans,trans-Farnesyl-diphosphate:isopentenyl-diphosphate (rxn01486), EC 2.5.1.29
   Isopentenyldiphosphate + Farnesyldiphosphate => PPi + Geranylgeranyl diphosphate  (cytosol)
   Genes: peg.918

378. GGTT (rxn05287), EC 2.5.1.81
   Isopentenyldiphosphate + Geranylgeranyl diphosphate => PPi + pendp  (cytosol)
   Genes: peg.918

379. PPTT (rxn03892), EC 2.5.1.33
   Isopentenyldiphosphate + pendp => PPi + all-trans-Hexaprenyl diphosphate  (cytosol)
   Genes: peg.918

380. trans-hexaprenyltranstransferase (rxn03891), EC 2.5.1.30
   Isopentenyldiphosphate + all-trans-Hexaprenyl diphosphate => PPi + all-trans-Heptaprenyl diphosphate  (cytosol)
   Genes: peg.918

381. rxn12008, EC 2.5.1.-
   Isopentenyldiphosphate + all-trans-Heptaprenyl diphosphate => PPi + Farnesylfarnesylgeraniol  (cytosol)
   Genes: peg.918

382. Dipeptide transport via ABC system (ala-thr) (rxn05545), EC 3.A.1.5.-
   H2O [cytosol] + ATP [cytosol] + ala-L-Thr-L [extracellular] => ADP [cytosol] + Phosphate [cytosol] + H+ [cytosol] + ala-L-Thr-L [cytosol]
   Genes: (peg.1239 and peg.1240) or (peg.246 and peg.247) or (peg.294 and peg.295 and peg.296 and peg.297 and peg.298)

383. Potassium uptake (rxn05206), EC 1.A.1.-.-
   K+ [extracellular] <=> K+ [cytosol]
   Genes: peg.411

384. adenylate kinase (Inorganic triphosphate) (rxn10052), EC 2.7.4.3
   AMP + H+ + Triphosphate <=> ADP + PPi  (cytosol)
   Genes: peg.611

385. Carbonic acid hydro-lyase (rxn00102), EC 4.2.1.1
   H+ + H2CO3 <=> H2O + CO2  (cytosol)
   Genes: peg.4

386. D-Methionine-ABC transport (rxn05183), EC 7.4.2.j
   H2O [cytosol] + ATP [cytosol] + D-Methionine [extracellular] => ADP [cytosol] + Phosphate [cytosol] + H+ [cytosol] + D-Methionine [cytosol]
   Genes: peg.1550 and peg.1562 and peg.1563

387. 5'-nucleotidase (dUMP) (rxn01521), EC 3.1.3.5
   H2O + dUMP => Phosphate + H+ + Deoxyuridine  (cytosol)
   Genes: peg.919

388. Dipeptide transport via ABC system (ala-glu) (rxn05541), EC 3.A.1.5.-
   H2O [cytosol] + ATP [cytosol] + ala-L-glu-L [extracellular] => ADP [cytosol] + Phosphate [cytosol] + H+ [cytosol] + ala-L-glu-L [cytosol]
   Genes: (peg.1239 and peg.1240) or (peg.246 and peg.247) or (peg.294 and peg.295 and peg.296 and peg.297 and peg.298)

389. diacylglycerol kinase (n-C16:1) (rxn08298), EC 2.7.1.107
   ATP + 1,2-Diacyl-sn-glycerol dihexadec-9-enoyl <=> ADP + 1,2-dihexadec-9-enoyl-sn-glycerol 3-phosphate  (cytosol)
   Genes: peg.692

390. CDP-diacylglycerol synthetase (n-C16:1) (rxn08310), EC 2.7.7.41
   CTP + 1,2-dihexadec-9-enoyl-sn-glycerol 3-phosphate <=> PPi + CDP-1,2-dihexadec-9-enoylglycerol  (cytosol)
   Genes: peg.211

391. CDP-Diacylglycerol pyrophostatase (n-C16:1) (rxn08203), EC 3.6.1.26
   H2O + CDP-1,2-dihexadec-9-enoylglycerol => CMP + 1,2-dihexadec-9-enoyl-sn-glycerol 3-phosphate  (cytosol)
   Genes: peg.862

392. Dipeptide transport via ABC system (gly-gln) (rxn05547), EC 3.6.3.23, 3.A.1.5.-
   H2O [cytosol] + ATP [cytosol] + Gly-Gln [extracellular] => ADP [cytosol] + Phosphate [cytosol] + H+ [cytosol] + Gly-Gln [cytosol]
   Genes: (peg.1239 and peg.1240) or (peg.246 and peg.247) or (peg.294 and peg.295 and peg.296 and peg.297 and peg.298)

393. Dipeptide transport via ABC system (gly-pro-L) (rxn05538), EC 3.A.1.5.-
   H2O [cytosol] + ATP [cytosol] + gly-pro-L [extracellular] => ADP [cytosol] + Phosphate [cytosol] + H+ [cytosol] + gly-pro-L [cytosol]
   Genes: (peg.1239 and peg.1240) or (peg.246 and peg.247) or (peg.294 and peg.295 and peg.296 and peg.297 and peg.298)

394. aminopeptidase (rxn12638), EC 3.4.11.2
   H2O + gly-pro-L => Glycine + H+ + L-Proline  (cytosol)
   Genes: (peg.1287) or (peg.563)

395. L-Methionine ABC transport (rxn05219), EC 3.6.3.22
   H2O [cytosol] + ATP [cytosol] + L-Methionine [extracellular] => ADP [cytosol] + Phosphate [cytosol] + L-Methionine [cytosol] + H+ [cytosol]
   Genes: peg.1550 and peg.1562 and peg.1563

396. Branched chain amino acid:H+ symporter (Isoleucine) (rxn05244)
   H+ [extracellular] + L-Isoleucine [extracellular] <=> H+ [cytosol] + L-Isoleucine [cytosol]
   Genes: peg.1318

397. isotetradecanoyl-lipoteichoic acid synthesis (n=24), linked, N-acetylglucosamine substituted (rxn10312), EC 2.7.8.-
   24 UDP-N-acetylglucosamine + Isotetradecanoyllipoteichoic acid (n=24), linked, unsubstituted <=> 24 UDP + Isotetradecanoyllipoteichoic acid (n=24), linked, N-acetyl-D-glucosamine  (cytosol)
   Genes: peg.1567

398. Dipeptide transport via ABC system (gly-asn) (rxn05546), EC 3.A.1.5.-
   H2O [cytosol] + ATP [cytosol] + gly-asn-L [extracellular] => ADP [cytosol] + Phosphate [cytosol] + H+ [cytosol] + gly-asn-L [cytosol]
   Genes: (peg.1239 and peg.1240) or (peg.246 and peg.247) or (peg.294 and peg.295 and peg.296 and peg.297 and peg.298)

399. Pyrophosphate phosphohydrolase (rxn00001), EC 3.6.1.1
   H2O + PPi => 2 Phosphate + 2 H+  (cytosol)
   Genes: peg.612

400. isopentadecanoyl-lipoteichoic acid synthesis (n=24), linked, N-acetylglucosamine substituted (rxn10313), EC 2.7.8.-
   24 UDP-N-acetylglucosamine + Isopentadecanoyllipoteichoic acid (n=24), linked, unsubstituted <=> 24 UDP + Isopentadecanoyllipoteichoic acid (n=24), linked, N-acetyl-D-glucosamine  (cytosol)
   Genes: peg.1567

401. diacylglycerol kinase (n-C14:0) (rxn08295), EC 2.7.1.107
   ATP + 1,2-Diacyl-sn-glycerol ditetradecanoyl <=> ADP + 1,2-ditetradecanoyl-sn-glycerol 3-phosphate  (cytosol)
   Genes: peg.692

402. CDP-diacylglycerol synthetase (n-C14:0) (rxn08307), EC 2.7.7.41
   CTP + 1,2-ditetradecanoyl-sn-glycerol 3-phosphate <=> PPi + CDP-1,2-ditetradecanoylglycerol  (cytosol)
   Genes: peg.211

403. CDP-Diacylglycerol pyrophostatase (n-C14:0) (rxn08200), EC 3.6.1.26
   H2O + CDP-1,2-ditetradecanoylglycerol => CMP + 1,2-ditetradecanoyl-sn-glycerol 3-phosphate  (cytosol)
   Genes: peg.862

404. PIt6 (rxn05312), EC 2.A.20.-.-
   Phosphate [cytosol] + H+ [cytosol] => Phosphate [extracellular] + H+ [extracellular]
   Genes: peg.1478

405. Phosphoenolpyruvate:UDP-N-acetyl-D-glucosamine (rxn00461), EC 2.5.1.7
   UDP-N-acetylglucosamine + Phosphoenolpyruvate <=> Phosphate + H+ + UDP-N-acetylglucosamine enolpyruvate  (cytosol)
   Genes: peg.640

406. UDP-N-acetylmuramate:NADP+ oxidoreductase (rxn02285), EC 1.1.1.158
   NADPH + H+ + UDP-N-acetylglucosamine enolpyruvate => NADP + UDP-MurNAc  (cytosol)
   Genes: peg.1405

407. Dipeptide transport via ABC system (ala-gln) (rxn05540), EC 3.6.3.23, 3.A.1.5.-
   H2O [cytosol] + ATP [cytosol] + Ala-Gln [extracellular] => ADP [cytosol] + Phosphate [cytosol] + H+ [cytosol] + Ala-Gln [cytosol]
   Genes: (peg.1239 and peg.1240) or (peg.246 and peg.247) or (peg.294 and peg.295 and peg.296 and peg.297 and peg.298)

408. dihydoorotic acid dehydrogenase (quinone8) (rxn08335), EC 1.3.3.1
   S-Dihydroorotate + Ubiquinone-8 => Orotate + Ubiquinol-8  (cytosol)
   Genes: peg.998

409. L-valine transport in via proton symport (rxn05669)
   H+ [extracellular] + L-Valine [extracellular] <=> H+ [cytosol] + L-Valine [cytosol]
   Genes: peg.1318

410. AMID5 (rxn03839), EC 3.5.1.4
   H2O + Acrylamide => NH3 + Acrylate  (cytosol)
   Genes: peg.290

411. Deoxycytidine ion-coupled transport (rxn05205)
   H+ [extracellular] + Deoxycytidine [extracellular] <=> H+ [cytosol] + Deoxycytidine [cytosol]
   Genes: peg.1167

412. ATP phosphohydrolase (protein-secreting) (rxn00062), EC 3.6.1.3
   H2O + ATP => ADP + Phosphate + H+  (cytosol)
   Genes: none (spontaneous)

413. 2-Oxo-4-methyl-3-carboxypentanoate decarboxylation (rxn01208)
   H+ + 2-isopropyl-3-oxosuccinate => CO2 + 4MOP  (cytosol)
   Genes: none (spontaneous)

414. 4-Methyl-2-oxopentanoate:NAD+ oxidoreductase (rxn01207), EC 1.2.1.25
   NAD + CoA + 4MOP <=> NADH + CO2 + Isovaleryl-CoA  (cytosol)
   Genes: GAP FILLING

415. rxn04132
   H2O + 5-Hydroxyisourate => CO2 + (R)-Allantoin  (cytosol)
   Genes: none (spontaneous)

416. rxn04133
   H2O + 5-Hydroxyisourate => CO2 + (S)(+)-Allantoin_C4H6N4O3  (cytosol)
   Genes: none (spontaneous)

417. H2Ot5 (rxn05319)
   H2O [cytosol] => H2O [extracellular]
   Genes: none (spontaneous)

418. CO2 transport via diffusion (rxn05467)
   CO2 [extracellular] <=> CO2 [cytosol]
   Genes: none (spontaneous)

419. O2 transport via diffusion (rxn05468)
   O2 [extracellular] <=> O2 [cytosol]
   Genes: none (spontaneous)

420. L-glutamate 5-semialdehyde dehydratase (spontaneous) (rxn02374)
   L-Glutamate5-semialdehyde => H2O + H+ + 1-Pyrroline-5-carboxylate  (cytosol)
   Genes: none (spontaneous)

421. rxn05116
   H+ + 2-Amino-3-oxo-4-phosphonooxybutyrate => CO2 + 3-Amino-2-oxopropyl phosphate  (cytosol)
   Genes: none (spontaneous)

422. rxn03012, EC 3.5.99.-
   L-2-Amino-6-oxopimelate => H2O + H+ + tetrahydrodipicolinate  (cytosol)
   Genes: none (spontaneous)

423. carbamate hydro-lyase (rxn05064), EC 4.2.1.104
   2 H+ + Carbamate <=> CO2 + NH3  (cytosol)
   Genes: none (spontaneous)

424. rxn00574
   2 H+ + Nitrate => H2O + Nitrite  (cytosol)
   Genes: none (spontaneous)

425. nark (rxn10823)
   Nitrite [cytosol] <=> Nitrite [extracellular]
   Genes: peg.309

426. L-2-amino-3-oxobutanoate decarboxylation (spontaneous) (rxn02666)
   H+ + L-2-Amino-acetoacetate => CO2 + Aminoacetone  (cytosol)
   Genes: none (spontaneous)

427. rxn04457
   H+ + 5-Hydroxy-2-oxo-4-ureido-2,5-dihydro-1H-imidazole-5-carboxylate => CO2 + (R)-Allantoin  (cytosol)
   Genes: none (spontaneous)

428. rxn04456, EC 4.1.1.-
   H+ + 5-Hydroxy-2-oxo-4-ureido-2,5-dihydro-1H-imidazole-5-carboxylate => CO2 + (S)(+)-Allantoin_C4H6N4O3  (cytosol)
   Genes: none (spontaneous)

429. 2-Aminoadipate 6-semialdehyde (rxn01664), EC 1.4.1.18
   2-Aminoadipate 6-semialdehyde => H2O + H+ + delta1-Piperideine-6-L-carboxylate  (cytosol)
   Genes: none (spontaneous)

430. 6-Amino-2-oxohexanoate cyclation (rxn02916)
   2-Oxo-6-aminocaproate => H2O + H+ + delta1-Piperideine-2-carboxylate  (cytosol)
   Genes: none (spontaneous)

431. chlorideion transport out via diffusion (rxn10473)
   Cl- [extracellular] <=> Cl- [cytosol]
   Genes: UNIVERSAL

432. magnesium transport via ABC system (rxn10571), EC 3.6.3.2, 7.2.2.m
   H2O [cytosol] + ATP [cytosol] + Mg [extracellular] => ADP [cytosol] + Phosphate [cytosol] + H+ [cytosol] + Mg [cytosol]
   Genes: UNIVERSAL

433. Fe3+-ABC transport (rxn05195), EC 3.6.3.30, 7.2.2.e
   H2O [cytosol] + ATP [cytosol] + fe3 [extracellular] => ADP [cytosol] + Phosphate [cytosol] + H+ [cytosol] + fe3 [cytosol]
   Genes: UNIVERSAL

434. UDP-2,3-bis(3-hydroxytetradecanoyl)glucosamine diphosphatase (rxn03130), EC 3.6.1.-
   H2O + UDP-2,3-bis(3-hydroxytetradecanoyl)glucosamine => UMP + Lipid X  (cytosol)
   Genes: INITIAL GAP FILLING

435. dTDP-6-deoxy-L-mannose:NADP+ 4-oxidoreductase (rxn02003), EC 1.1.1.133
   NADP + dTDP-rhamnose <=> NADPH + H+ + dTDP-4-oxo-L-rhamnose  (cytosol)
   Genes: INITIAL GAP FILLING

436. dTDP-4-dehydro-6-deoxy-D-glucose 3,5-epimerase (rxn02000), EC 5.1.3.13
   dTDP-4-oxo-6-deoxy-D-glucose <=> dTDP-4-oxo-L-rhamnose  (cytosol)
   Genes: INITIAL GAP FILLING

437. Endotoxin Synthesis (myristoyl transferase) (rxn06848), EC 2.3.1.-
   Lauroyl-KDO2-lipid IV(A) + Myristoyl-ACP => kdo2-lipid a + ACP  (cytosol)
   Genes: INITIAL GAP FILLING

438. heptosyltransferase I (LPS core synthesis) (rxn08710), EC 2.4.1.-
   kdo2-lipid a + ADP-L-glycero-D-manno-heptose <=> ADP + heptosyl-kdo2-lipidA  (cytosol)
   Genes: peg.275

439. heptosyltransferase II (LPS core synthesis) (rxn08711), EC 2.4.1.-
   ADP-L-glycero-D-manno-heptose + heptosyl-kdo2-lipidA <=> ADP + heptosyl-heptosyl-kdo2-lipidA  (cytosol)
   Genes: (peg.1178) or (peg.1272)

440. LPS heptose kinase I (LPS core synthesis) (rxn08708), EC 2.7.-.-
   ATP + heptosyl-heptosyl-kdo2-lipidA <=> ADP + phospho-heptosyl-heptosyl-kdo2-lipidA  (cytosol)
   Genes: INITIAL GAP FILLING

441. heptosyltransferase III (LPS core synthesis) (rxn08712), EC 2.4.1.-
   ADP-L-glycero-D-manno-heptose + phospho-heptosyl-heptosyl-kdo2-lipidA <=> ADP + heptosyl-phospho-heptosyl-heptosyl-kdo2-lipidA  (cytosol)
   Genes: INITIAL GAP FILLING

442. LPS heptose kinase II (LPS core synthesis) (rxn08709)
   ATP + heptosyl-phospho-heptosyl-heptosyl-kdo2-lipidA <=> ADP + phospho-heptosyl-phospho-heptosyl-heptosyl-kdo2-lipidA  (cytosol)
   Genes: INITIAL GAP FILLING

443. 3-deoxy-D-manno-octulosonic acid transferase III (LPS core biosynthesis) (rxn08954)
   CMP-KDO + phospho-heptosyl-phospho-heptosyl-heptosyl-kdo2-lipidA <=> CMP + kdo-phospho-heptosyl-phospho-heptosyl-heptosyl-kdo2-lipidA  (cytosol)
   Genes: INITIAL GAP FILLING

444. S-Adenosyl-L-methionine carboxy-lyase (rxn00127), EC 4.1.1.50
   S-Adenosyl-L-methionine + H+ => CO2 + S-Adenosylmethioninamine  (cytosol)
   Genes: GAP FILLING

445. Cytidine-5'-monophosphate phosphohydrolase (rxn00363), EC 3.1.3.5
   H2O + CMP => Phosphate + H+ + Cytidine  (cytosol)
   Genes: GAP FILLING

446. alpha-D-Glucose 1-phosphate 1,6-phosphomutase (rxn00704), EC 5.4.2.2
   Glucose-1-phosphate <=> D-glucose-6-phosphate  (cytosol)
   Genes: GAP FILLING

447. alpha-D-Glucose 6-phosphate ketol-isomerase (rxn01977), EC 5.1.3.15
   D-glucose-6-phosphate <=> beta-D-Glucose 6-phosphate  (cytosol)
   Genes: peg.1153

448. 5-methyltetrahydrofolate:NADP+ oxidoreductase (rxn00910), EC 1.5.1.20
   NADP + 5-Methyltetrahydrofolate <=> NADPH + H+ + 5-10-Methylenetetrahydrofolate  (cytosol)
   Genes: GAP FILLING

449. 5,10-Methylenetetrahydrofolate:dUMP C-methyltransferase (rxn01520), EC 2.1.1.45
   5-10-Methylenetetrahydrofolate + dUMP => dTMP + Dihydrofolate  (cytosol)
   Genes: GAP FILLING

450. chorismate pyruvate-lyase (4-hydroxybenzoate-forming) (rxn00966), EC 4.1.3.40
   Chorismate => Pyruvate + 4-Hydroxybenzoate  (cytosol)
   Genes: GAP FILLING

451. Prephenate hydro-lyase (decarboxylating) (rxn01000), EC 4.2.1.51
   H+ + Prephenate => H2O + CO2 + Phenylpyruvate  (cytosol)
   Genes: GAP FILLING

452. Methylthioadenosine methylthioribohydrolase (rxn01021), EC 3.2.2.9
   H2O + 5-Methylthioadenosine <=> Adenine + 5-Methylthio-D-ribose  (cytosol)
   Genes: GAP FILLING

453. 5-Methylthio-D-ribose transport in/out via proton symport (rxn05481)
   H+ [extracellular] + 5-Methylthio-D-ribose [extracellular] <=> H+ [cytosol] + 5-Methylthio-D-ribose [cytosol]
   Genes: GAP FILLING

454. D-Arabinose-5-phosphate ketol-isomerase (rxn01117), EC 5.3.1.13
   D-Arabinose5-phosphate <=> D-Ribulose5-phosphate  (cytosol)
   Genes: GAP FILLING

455. Chorismate hydroxymutase (rxn01258), EC 5.4.4.2
   Chorismate <=> Isochorismate  (cytosol)
   Genes: GAP FILLING

456. dTTP:alpha-D-glucose-1-phosphate thymidylyltransferase (rxn01675), EC 2.7.7.24
   Glucose-1-phosphate + TTP <=> PPi + dTDPglucose  (cytosol)
   Genes: GAP FILLING

457. dTDPglucose 4,6-hydro-lyase (rxn01997), EC 4.2.1.46
   dTDPglucose => H2O + dTDP-4-oxo-6-deoxy-D-glucose  (cytosol)
   Genes: INITIAL GAP FILLING

458. 2-Amino-4-hydroxy-6-(erythro-1,2,3-trihydroxypropyl) (rxn03167), EC 3.1.3.1
   3 H2O + 7,8-Dihydroneopterin 3'-triphosphate => 3 Phosphate + 3 H+ + Dihydroneopterin  (cytosol)
   Genes: GAP FILLING

459. rxn03394, EC 1.14.13.-
   NADPH + O2 + H+ + 2-Octaprenylphenol => H2O + NADP + 2-Octaprenyl-6-hydroxyphenol  (cytosol)
   Genes: GAP FILLING

460. (R)-2,3-Dihydroxy-3-methylpentanoate hydro-lyase (rxn03437), EC 4.2.1.9
   2,3-Dihydroxy-3-methylvalerate => H2O + 3MOP  (cytosol)
   Genes: GAP FILLING

461. (S)-3-methyl-2-oxopentanoate:NAD+ 2-oxidoreductase (rxn02269), EC 1.2.1.25
   NAD + CoA + 3MOP <=> NADH + CO2 + 2-Methylbutyryl-CoA  (cytosol)
   Genes: GAP FILLING

462. 2-Octaprenyl-3-methyl-6-methoxy-1,4-benzoquinone ,NADPH2:oxygen (rxn04139), EC 1.14.13.-
   NADPH + O2 + 2-Octaprenyl-3-methyl-6-methoxy-1,4-benzoquinone => H2O + NADP + 2-Octaprenyl-3-methyl-5-hydroxy-6-methoxy-1,4-benzoquinone  (cytosol)
   Genes: GAP FILLING

463. pyrimidine phosphatase (rxn05039), EC 3.1.3.-
   H2O + 5-Amino-6--5-phosphoribitylaminouracil => Phosphate + H+ + 4--1-D-Ribitylamino-5-aminouracil  (cytosol)
   Genes: GAP FILLING

464. Orthophosphate-ABC transport (rxn05145), EC 3.6.3.27, 3.A.1.7.-, 7.3.2.1
   H2O [cytosol] + ATP [cytosol] + Phosphate [extracellular] <=> ADP [cytosol] + 2 Phosphate [cytosol] + H+ [cytosol]
   Genes: GAP FILLING

465. Manganese-ABC transport (rxn05149), EC 3.6.3.35, 3.A.1.15.-, 7.2.2.c
   H2O [cytosol] + ATP [cytosol] + Mn2+ [extracellular] => ADP [cytosol] + Phosphate [cytosol] + Mn2+ [cytosol] + H+ [cytosol]
   Genes: GAP FILLING

466. Zinc-ABC transport (rxn05150), EC 3.A.1.15.-, 7.2.2.s
   H2O [cytosol] + ATP [cytosol] + Zn2+ [extracellular] => ADP [cytosol] + Phosphate [cytosol] + Zn2+ [cytosol] + H+ [cytosol]
   Genes: GAP FILLING

467. ARGt2 (rxn05303)
   L-Arginine [extracellular] + H+ [extracellular] => L-Arginine [cytosol] + H+ [cytosol]
   Genes: GAP FILLING

468. calcium transport via ABC system (rxn10447), EC 3.6.3.-
   H2O [cytosol] + ATP [cytosol] + Ca2+ [extracellular] => ADP [cytosol] + Phosphate [cytosol] + Ca2+ [cytosol] + H+ [cytosol]
   Genes: GAP FILLING

469. Copper transport via ABC system (rxn10481)
   H2O [cytosol] + ATP [cytosol] + Cu2+ [extracellular] => ADP [cytosol] + Phosphate [cytosol] + Cu2+ [cytosol] + H+ [cytosol]
   Genes: GAP FILLING